GCA_002959915.1 (dienerlab/2026_strain_course): adenine and adenosine salvage III
Organism: an organism or community that the file does not name
15 reactions and 3 genes.

- H2O + H+ + Adenosine → NH3 + Inosine in the cytosol. Adenosine aminohydrolase (EC 3.5.4.4), no gene assigned.
- Phosphate + Inosine ⇌ Ribose 1-phosphate + HYXN in the cytosol. inosine:phosphate alpha-D-ribosyltransferase (EC 2.4.2.1), encoded by PPDE01000008_1_346.
- Phosphate + Deoxyinosine ⇌ deoxyribose-1-phosphate + HYXN in the cytosol. Deoxyinosine:orthophosphate ribosyltransferase (EC 2.4.2.2, 2.4.2.4), encoded by PPDE01000001_1_157 or PPDE01000008_1_346.
- Phosphate + Deoxyguanosine ⇌ Guanine + deoxyribose-1-phosphate in the cytosol. Deoxyguanosine:orthophosphate ribosyltransferase (EC 2.4.2.2, 2.4.2.4), encoded by PPDE01000001_1_157 or PPDE01000008_1_346.
- PRPP + Guanine → PPi + H+ + GMP in the cytosol. GMP:diphosphate 5-phospho-alpha-D-ribosyltransferase (EC 2.4.2.22), no gene assigned.
- Phosphate + Guanosine ⇌ Ribose 1-phosphate + Guanine in the cytosol. guanosine:phosphate alpha-D-ribosyltransferase (EC 2.4.2.1), encoded by PPDE01000008_1_346.
- Phosphate + Adenosine ⇌ Ribose 1-phosphate + Adenine in the cytosol. Adenosine:phosphate alpha-D-ribosyltransferase (EC 2.4.2.1), encoded by PPDE01000008_1_346.
- Phosphate + Deoxyadenosine ⇌ Adenine + deoxyribose-1-phosphate in the cytosol. Deoxyadenosine:orthophosphate ribosyltransferase (EC 2.4.2.1), encoded by PPDE01000008_1_346.
- Phosphate + Deoxyuridine ⇌ Uracil + deoxyribose-1-phosphate in the cytosol. deoxyuridine:orthophosphate 2-deoxy-D-ribosyltransferase (EC 2.4.2.2, 2.4.2.4), encoded by PPDE01000001_1_157 or PPDE01000008_1_346.
- Phosphate + Nebularine ⇌ Ribose 1-phosphate + Purine in the cytosol. purine-nucleoside:phosphate ribosyltransferase (EC 2.4.2.1), encoded by PPDE01000008_1_346.
- Phosphate + N-Ribosylnicotinamide → H+ + Ribose 1-phosphate + Nicotinamide in the cytosol. N-Ribosylnicotinamide:orthophosphate ribosyltransferase (EC 2.4.2.1), encoded by PPDE01000008_1_346.
- Phosphate + Nicotinate D-ribonucleoside → H+ + Ribose 1-phosphate + Niacin in the cytosol. Nicotinate D-ribonucleoside:orthophosphate ribosyltransferase (EC 2.4.2.1), encoded by PPDE01000008_1_346.
- Phosphate + Xanthosine → Ribose 1-phosphate + XAN in the cytosol. Xanthosine:orthophosphate ribosyltransferase (EC 2.4.2.1), encoded by PPDE01000008_1_346.
- PRPP + XAN → PPi + H+ + XMP in the cytosol. XMP:pyrophosphate phosphoribosyltransferase (EC 2.4.2.22), encoded by PPDE01000001_1_117.
- H2O + H+ + Deoxyadenosine → NH3 + Deoxyinosine in the cytosol. Deoxyadenosine aminohydrolase (EC 3.5.4.4), no gene assigned.

Genes: PPDE01000008_1_346, PPDE01000001_1_157, PPDE01000001_1_117